Butirosin and neomycin biosynthesis in Lactococcus garvieae (strain Lg2)
Subsystem of Path2Models BMID000000142450, a genome-scale metabolic model of Lactococcus garvieae (strain Lg2). It holds 1 reaction and 1 gene.
The model assigns no subsystems; reactions are grouped by the KEGG pathway of their KEGG reaction, so a group may be only a fragment of its pathway. Arrows are two-way because the pipeline did not curate directions.

- H(+) + beta-D-glucose 6-phosphate(2-) + ADP <=> ATP + D-glucopyranose in the intracellular. ATP:D-glucose 6-phosphotransferase (EC 2.7.1.1, 2.7.1.2), encoded by LCGL_1758.